One subsystem of panAcinetobacter_johnsonii (opencobra/cobratoolbox), a genome-scale metabolic model of an organism or community that the file does not name: 26 reactions and 29 genes.

1. alcohol dehydrogenase (ethanol), EC 1.1.1.1, 1.1.1.71
   Ethanol + NAD+ <=> Acetaldehyde + H+ + NADH  (cytosol)
   Genes: (g.2448.peg.2446 or g.2448.peg.3110 or g.2448.peg.1291 or g.2448.peg.1473 or g.2448.peg.670 or g.2448.peg.1718) or (g.2448.peg.670 or g.2448.peg.1718 or g.2448.peg.2446 or g.2448.peg.3110 or g.2448.peg.1473 or g.2448.peg.1291)

2. Aldehyde Dehydrogenase (Acetaldehyde, NAD), EC 1.2.1.3, 1.2.1.5
   Acetaldehyde + H2O + NAD+ => Acetate + 2 H+ + NADH  (cytosol)
   Genes: g.2448.peg.1441

3. Acetyl Coenzyme A Synthetase, EC 6.2.1.1
   Acetate + ATP + CoA => Acetyl-CoA + AMP + Diphosphate  (cytosol)
   Genes: 575586.4.peg.1533

4. pyruvate dehydrogenase (dihydrolipoamide) reversible, EC 2.3.1.12, 2.3.1.168
   S-Acetyldihydrolipoamide + CoA <=> Acetyl-CoA + dihydrolipoamide  (cytosol)
   Genes: g.2448.peg.1580

5. pyruvate dehydrogenase (dihydrolipoamide dehydrogenase)
   dihydrolipoamide + NAD+ => H+ + lipoamide + NADH  (cytosol)
   Genes: g.2448.peg.2699 or g.2448.peg.106

6. pyruvate dehydrogenase (lipoamide), EC 1.2.4.1
   H+ + lipoamide + Pyruvate => S-Acetyldihydrolipoamide + CO2  (cytosol)

7. Enolase, EC 4.2.1.11
   D-Glycerate 2-phosphate <=> H2O + Phosphoenolpyruvate  (cytosol)
   Genes: 575586.4.peg.2057

8. Pyruvate Kinase, EC 2.7.1.40
   ADP + H+ + Phosphoenolpyruvate => ATP + Pyruvate  (cytosol)

9. L-Lactate Dehydrogenase, EC 1.1.1.27
   L-lactate + NAD+ <=> H+ + NADH + Pyruvate  (cytosol)
   Genes: (g.2448.peg.1177 or g.2448.peg.2302) or (g.2448.peg.1177 or g.2448.peg.2302)

10. phosphoenolpyruvate synthase, EC 2.7.9.2
   ATP + H2O + Pyruvate => AMP + 2 H+ + Phosphoenolpyruvate + phosphate  (cytosol)
   Genes: g.2448.peg.653

11. fructose-1-phosphate kinase, EC 2.7.1.56
   ATP + D-Fructose 1-phosphate => ADP + D-Fructose 1,6-bisphosphate + H+  (cytosol)
   Genes: 575586.4.peg.2807

12. Fructose-Bisphosphate Aldolase, EC 4.1.2.13
   D-Fructose 1,6-bisphosphate <=> Dihydroxyacetone phosphate + Glyceraldehyde 3-phosphate  (cytosol)
   Genes: 575586.4.peg.2245

13. Triose-Phosphate Isomerase, EC 5.3.1.1
   Dihydroxyacetone phosphate <=> Glyceraldehyde 3-phosphate  (cytosol)
   Genes: 575586.4.peg.1714

14. Glyceraldehyde-3-Phosphate Dehydrogenase, EC 1.2.1.12, 1.2.1.59
   Glyceraldehyde 3-phosphate + NAD+ + phosphate <=> 3-Phospho-D-glyceroyl phosphate + H+ + NADH  (cytosol)
   Genes: 575586.4.peg.1282

15. Diphosphoglyceromutase, EC 5.4.2.4
   3-Phospho-D-glyceroyl phosphate <=> 2,3-bisphosphonato-D-glycerate(5-) + H+  (cytosol)
   Genes: g.2448.peg.1279 or g.2448.peg.3030

16. D-Glyceraldehyde-3-phosphate:NADP+ oxidoreductase(phosphorylating)
   Glyceraldehyde 3-phosphate + NADP+ + phosphate <=> 3-Phospho-D-glyceroyl phosphate + H+ + NADPH  (cytosol)
   Genes: 575586.4.peg.259

17. Phosphoglycerate Kinase, EC 2.7.2.3
   3-Phospho-D-glycerate + ATP <=> 3-Phospho-D-glyceroyl phosphate + ADP  (cytosol)
   Genes: 575586.4.peg.2243

18. Fructose-Bisphosphatase, EC 3.1.3.11
   D-Fructose 1,6-bisphosphate + H2O => D-Fructose 6-phosphate + phosphate  (cytosol)
   Genes: 575586.4.peg.329

19. beta-D-Glucose 6-phosphate ketol-isomerase, EC 5.3.1.9
   beta-D-glucose 6-phosphate <=> D-Fructose 6-phosphate  (cytosol)
   Genes: g.2448.peg.1928

20. Glucose-6-Phosphate Isomerase, EC 5.3.1.9
   D-Glucose 6-phosphate <=> D-Fructose 6-phosphate  (cytosol)
   Genes: 575586.4.peg.2781

21. Phosphoenolpyruvate Carboxykinase (GTP)
   GTP + Oxaloacetate => CO2 + GDP + Phosphoenolpyruvate  (cytosol)
   Genes: 575586.4.peg.479

22. Phosphofructokinase, EC 2.7.1.11, 2.7.1.144, 2.7.1.56
   ATP + D-Tagatose 6-phosphate => ADP + H+ + D-Tagatose 1,6-biphosphate  (cytosol)
   Genes: g.2448.peg.2640 and unknown gene

23. Phosphoglycerate Mutase, EC 5.4.2.1, 5.4.2.11, 5.4.2.12
   D-Glycerate 2-phosphate <=> 3-Phospho-D-glycerate  (cytosol)
   Genes: 575586.4.peg.1807

24. Phosphoglucomutase, EC 5.4.2.2, 5.4.2.5, 5.4.2.8
   D-Glucose 1-phosphate <=> D-Glucose 6-phosphate  (cytosol)

25. alpha-D-Glucose 6-phosphate ketol-isomerase, EC 5.1.3.15, 5.3.1.9
   D-Glucose 6-phosphate <=> beta-D-glucose 6-phosphate  (cytosol)
   Genes: g.2448.peg.1928

26. D-Glyceraldehyde:NAD+ Oxidoreductase Ec:1.2.1.3
   D-Glyceraldehyde + H2O + NAD+ <=> D-glycerate + 2 H+ + NADH  (cytosol)
   Genes: g.2448.peg.1441

Subsystem: Glycolysis/gluconeogenesis